One subsystem of iLB1025 (pwendering/respiration_modelling), a genome-scale metabolic model of an organism or community that the file does not name: 10 reactions and 9 genes.
The model file names no subsystems; reactions are grouped by the subsystem or pathway that their identifiers have in BiGG, VMH, KEGG or MetaCyc, so a group may be only a fragment of its pathway.

- GTP + 3 H2O → 2,5-Diamino-6-hydroxy-4-(5-phosphoribosylamino)-pyrimidine + Formate + 2 H+ + Diphosphate in the chloroplast. GTP cyclohydrolase II, encoded by 307742.
- 2,5-Diamino-6-hydroxy-4-(5-phosphoribosylamino)-pyrimidine + H2O + H+ → 5-Amino-6-(5-phosphoribosylamino)uracil + NH4+ in the chloroplast. Diaminohydroxyphosphoribosylaminopyrimidine deaminase, encoded by 307683.
- D-Ribulose 5-phosphate → 3,4-dihydroxy-2-butanone 4-phosphate + Formate + H+ in the chloroplast. 3,4-Dihydroxy-2-butanone-4-phosphate synthase (EC 4.1.99.12), encoded by 307742.
- 4-(1-D-Ribitylamino)-5-aminouracil + 3,4-dihydroxy-2-butanone 4-phosphate → 6,7-Dimethyl-8-(1-D-ribityl)lumazine + 2 H2O + Phosphate in the chloroplast. 6,7-dimethyl-8-ribityllumazine synthase, encoded by 309959.
- 2 6,7-Dimethyl-8-(1-D-ribityl)lumazine → 4-(1-D-Ribitylamino)-5-aminouracil + Riboflavin in the chloroplast. Riboflavin synthase, encoded by 300489.
- ATP + Riboflavin → ADP + Flavin mononucleotide + H+ in the chloroplast. Riboflavin kinase (EC 2.7.1.26), encoded by 301860.
- Flavin mononucleotide + H2O → Phosphate + Riboflavin in the chloroplast. FMN acid phosphatase, encoded by 303955.
- ATP + Flavin mononucleotide + H+ → FAD, oxidized + Diphosphate in the chloroplast. FMN adenylyltransferase (EC 2.7.7.2), encoded by 310215.
- FAD, oxidized + H+ + NADPH → FADH2, reduced + NADP+ in the chloroplast. FAD reductase (NADPH), encoded by 302838.
- FAD, oxidized + H2O → AMP + Flavin mononucleotide + 2 H+ in the chloroplast. FAD diphosphatase (EC 3.6.1.18, 3.6.1.9), encoded by 300500.

Genes: 307742, 307683, 309959, 300489, 301860, 303955, 310215, 302838, 300500

Subsystem: Cofactor biosynthesis: Riboflavin biosynthesis